Model Exported from COBRA Toolbox (duartetorreserick/Genome-scale_metabolic_reconstruction): colanic acid building blocks biosynthesis
Organism: an organism or community that the file does not name
6 reactions and 11 genes.
The model file names no subsystems; reactions are grouped by the subsystem or pathway that their identifiers have in BiGG, VMH, KEGG or MetaCyc, so a group may be only a fragment of its pathway.

1. D-mannose-6-phosphate aldose-ketose-isomerase (MANNPISOM-RXN), EC 5.3.1.8
   D-mannopyranose 6-phosphate ⇌ beta-D-fructofuranose 6-phosphate  (cytosol)
   Genes: G_PHVUL.008G006200

2. alpha-D-Glucose 1-phosphate 1,6-phosphomutase (PHOSPHOGLUCMUT-RXN), EC 5.4.2.2
   alpha-D-glucopyranose 1-phosphate ⇌ D-glucopyranose 6-phosphate  (cytosol)
   Genes: G_PHVUL.002G096000 or G_PHVUL.002G318400 or G_PHVUL.007G094900 or G_PHVUL.007G064900

3. UTP:alpha-D-glucose-1-phosphate uridylyltransferase (GLUC1PURIDYLTRANS-RXN), EC 2.7.7.64, 2.7.7.9
   H+ + alpha-D-glucopyranose 1-phosphate + UTP → diphosphate + UDP-alpha-D-glucose  (cytosol)
   Genes: G_PHVUL.009G117800 or G_PHVUL.008G240600 or G_PHVUL.001G244900 or G_PHVUL.009G130500

4. rxn04865 (FCLEPIM-RXN)
   GDP-4-dehydro-alpha-D-rhamnose → GDP-4-dehydro-6-deoxy-beta-L-galactose  (cytosol)
   Genes: G_PHVUL.008G090200

5. FCLREDUCT-RXN
   H+ + NADPH + GDP-4-dehydro-6-deoxy-beta-L-galactose → NADP+ + GDP-beta-L-fucose  (cytosol)
   Genes: G_PHVUL.008G090200

6. D-Mannose 6-phosphate 1,6-phosphomutase (PHOSMANMUT-RXN), EC 5.4.2.8
   D-mannopyranose 6-phosphate → alpha-D-mannose 1-phosphate  (cytosol)
   Genes: G_PHVUL.008G068100 or G_PHVUL.007G094900 or G_PHVUL.002G096000